Beta oxidation of even-chain fatty acids (peroxisomal) in Homo sapiens
Subsystem of blankName (saracardoso/Metabolic_Models), a genome-scale metabolic model of Homo sapiens. It holds 50 reactions and 9 genes.

1. MAR03053
   12,15,18,21-tetracosatetraenoyl-CoA + 11 CoA + 11 H2O + 11 NAD+ + 7 O2 -> 12 acetyl-CoA + 11 H+ + 7 H2O2 + 11 NADH  (peroxisome) Closed in the default model.

2. MAR03054
   (9Z,12Z,15Z,18Z,21Z)-tetracosapentaenoyl-CoA + 11 CoA + 11 H2O + 11 NAD+ + 6 O2 -> 12 acetyl-CoA + 11 H+ + 6 H2O2 + 11 NADH  (peroxisome) Closed in the default model.

3. MAR03055
   (9Z,12Z,15Z,18Z)-tetracosatetraenoyl-CoA + 11 CoA + 11 H2O + 11 NAD+ + 11 O2 -> 12 acetyl-CoA + 3 H+ + 11 H2O2 + 11 NADH  (peroxisome) Closed in the default model.

4. MAR03057, EC 1.3.3.6
   hexacosanoyl-CoA + O2 -> (2E)-hexacosenoyl-CoA + H2O2  (peroxisome)
   Genes: ACOX3 or ACOX1
   Evidence: PMID 7876265, 17458872

5. MAR03058, EC 4.2.1.17
   (2E)-hexacosenoyl-CoA + H2O -> 3-hydroxyhexacosanoyl-CoA  (peroxisome)
   Genes: HADHA and EHHADH and ECI1 and ECI2
   Evidence: PMID 16385454, 8902629, 9089413

6. MAR03059, EC 1.1.1.35, 1.1.1.211
   3-hydroxyhexacosanoyl-CoA + NAD+ -> 3-oxohexacosanoyl-CoA + H+ + NADH  (peroxisome)
   Genes: ACAA1 and EHHADH and HSD17B4
   Evidence: PMID 16385454, 8902629, 9089413

7. MAR03060, EC 2.3.1.16
   3-oxohexacosanoyl-CoA + CoA -> acetyl-CoA + tetracosanoyl-CoA  (peroxisome)
   Genes: ACAA1 and MYO5B
   Evidence: PMID 1679347

8. MAR03062, EC 1.3.3.6
   O2 + tetracosanoyl-CoA -> (2E)-tetracosenoyl-CoA + H2O2  (peroxisome)
   Genes: ACOX3 or ACOX1

9. MAR03063, EC 4.2.1.17
   (2E)-tetracosenoyl-CoA + H2O -> 3-hydroxytetracosanoyl-CoA  (peroxisome)
   Genes: HADHA and EHHADH and ECI1 and ECI2

10. MAR03064, EC 1.1.1.35, 1.1.1.211
   3-hydroxytetracosanoyl-CoA + NAD+ -> 3-oxotetracosanoyl-CoA + H+ + NADH  (peroxisome)
   Genes: ACAA1 and EHHADH and HSD17B4

11. MAR03065, EC 2.3.1.16
   3-oxotetracosanoyl-CoA + CoA -> acetyl-CoA + docosanoyl-CoA  (peroxisome)
   Genes: ACAA1 and MYO5B

12. MAR03066, EC 1.3.3.6
   docosanoyl-CoA + O2 -> (2E)-docosenoyl-CoA + H2O2  (peroxisome)
   Genes: ACOX3 or ACOX1

13. MAR03067, EC 4.2.1.17
   (2E)-docosenoyl-CoA + H2O -> 3-hydroxydocosanoyl-CoA  (peroxisome)
   Genes: HADHA and EHHADH and ECI1 and ECI2

14. MAR03068, EC 1.1.1.35, 1.1.1.211
   3-hydroxydocosanoyl-CoA + NAD+ -> 3-oxodocosanoyl-CoA + H+ + NADH  (peroxisome)
   Genes: ACAA1 and EHHADH and HSD17B4

15. MAR03069, EC 2.3.1.16
   3-oxodocosanoyl-CoA + CoA -> acetyl-CoA + eicosanoyl-CoA  (peroxisome)
   Genes: ACAA1 and MYO5B

16. MAR03070, EC 1.3.3.6
   eicosanoyl-CoA + O2 -> (2E)-eicosenoyl-CoA + H2O2  (peroxisome)
   Genes: ACOX3 or ACOX1

17. MAR03071, EC 4.2.1.17
   (2E)-eicosenoyl-CoA + H2O -> 3-hydroxyeicosanoyl-CoA  (peroxisome)
   Genes: HADHA and EHHADH and ECI1 and ECI2

18. MAR03072, EC 1.1.1.35, 1.1.1.211
   3-hydroxyeicosanoyl-CoA + NAD+ -> 3-oxoeicosanoyl-CoA + H+ + NADH  (peroxisome)
   Genes: ACAA1 and EHHADH and HSD17B4

19. MAR03073, EC 2.3.1.16
   3-oxoeicosanoyl-CoA + CoA -> acetyl-CoA + stearoyl-CoA  (peroxisome)
   Genes: ACAA1 and MYO5B

20. MAR03074, EC 1.3.3.6
   O2 + stearoyl-CoA -> (2E)-octadecenoyl-CoA + H2O2  (peroxisome)
   Genes: ACOX3 or ACOX1

21. MAR03075, EC 4.2.1.17
   (2E)-octadecenoyl-CoA + H2O -> 3-hydroxyoctadecanoyl-CoA  (peroxisome)
   Genes: HADHA and EHHADH and ECI1 and ECI2

22. MAR03076, EC 1.1.1.35, 1.1.1.211
   3-hydroxyoctadecanoyl-CoA + NAD+ -> 3-oxooctadecanoyl-CoA + H+ + NADH  (peroxisome)
   Genes: ACAA1 and EHHADH and HSD17B4

23. MAR03077, EC 2.3.1.16
   3-oxooctadecanoyl-CoA + CoA -> acetyl-CoA + palmitoyl-CoA  (peroxisome)
   Genes: ACAA1 and MYO5B

24. MAR03078, EC 1.3.3.6
   O2 + palmitoyl-CoA -> (2E)-hexadecenoyl-CoA + H2O2  (peroxisome)
   Genes: ACOX3 or ACOX1
   Evidence: PMID 17603022, 6240978, 7876265

25. MAR03079, EC 4.2.1.17
   (2E)-hexadecenoyl-CoA + H2O -> (S)-3-hydroxyhexadecanoyl-CoA  (peroxisome)
   Genes: HADHA and EHHADH and ECI1 and ECI2
   Evidence: PMID 8012501, 8188243

26. MAR03080, EC 1.1.1.35, 1.1.1.211
   (S)-3-hydroxyhexadecanoyl-CoA + NAD+ -> 3-oxopalmitoyl-CoA + H+ + NADH  (peroxisome)
   Genes: ACAA1 and EHHADH and HSD17B4
   Evidence: PMID 10231530, 10329704, 1550553, 1651711, 7150615, 8188243, 8687463, 9553139

27. MAR03081, EC 2.3.1.16
   3-oxopalmitoyl-CoA + CoA -> acetyl-CoA + myristoyl-CoA  (peroxisome)
   Genes: ACAA1 and MYO5B
   Evidence: PMID 10706581, 1121274, 1679347, 3194209, 6378901, 8241273

28. MAR03082, EC 1.3.3.6
   myristoyl-CoA + O2 -> (2E)-tetradecenoyl-CoA + H2O2  (peroxisome)
   Genes: ACOX3 or ACOX1
   Evidence: PMID 17603022, 6240978, 7876265

29. MAR03083, EC 4.2.1.17
   (2E)-tetradecenoyl-CoA + H2O -> (S)-3-hydroxytetradecanoyl-CoA  (peroxisome)
   Genes: HADHA and EHHADH and ECI1 and ECI2
   Evidence: PMID 8012501, 8188243

30. MAR03084, EC 1.1.1.35, 1.1.1.211
   (S)-3-hydroxytetradecanoyl-CoA + NAD+ -> 3-oxotetradecanoyl-CoA + H+ + NADH  (peroxisome)
   Genes: ACAA1 and EHHADH and HSD17B4
   Evidence: PMID 10231530, 10329704, 1550553, 1651711, 7150615, 8188243, 8687463, 9553139

31. MAR03085, EC 2.3.1.16
   3-oxotetradecanoyl-CoA + CoA -> acetyl-CoA + lauroyl-CoA  (peroxisome)
   Genes: ACAA1 and MYO5B
   Evidence: PMID 1121274, 1679347, 3194209, 6378901, 8241273

32. MAR03086, EC 1.3.3.6
   lauroyl-CoA + O2 -> (2E)-dodecenoyl-CoA + H2O2  (peroxisome)
   Genes: ACOX3 or ACOX1
   Evidence: PMID 17603022, 6240978, 7876265 Closed in the default model.

33. MAR03087, EC 4.2.1.17
   (2E)-dodecenoyl-CoA + H2O -> (S)-3-hydroxydodecanoyl-CoA  (peroxisome)
   Genes: HADHA and EHHADH and ECI1 and ECI2
   Evidence: PMID 8012501, 8188243

34. MAR03088, EC 1.1.1.35, 1.1.1.211
   (S)-3-hydroxydodecanoyl-CoA + NAD+ -> 3-oxododecanoyl-CoA + H+ + NADH  (peroxisome)
   Genes: ACAA1 and EHHADH and HSD17B4
   Evidence: PMID 10231530, 10329704, 1550553, 1651711, 7150615, 8188243, 8687463, 9553139

35. MAR03089, EC 2.3.1.16
   3-oxododecanoyl-CoA + CoA -> acetyl-CoA + decanoyl-CoA  (peroxisome)
   Genes: ACAA1 and MYO5B
   Evidence: PMID 1121274, 1679347, 3194209, 6378901, 8241273

36. MAR03090, EC 1.3.3.6
   decanoyl-CoA + O2 -> (2E)-decenoyl-CoA + H2O2  (peroxisome)
   Genes: ACOX3 or ACOX1
   Evidence: PMID 17603022, 6240978, 7876265 Closed in the default model.

37. MAR03091, EC 4.2.1.17
   (2E)-decenoyl-CoA + H2O -> (S)-hydroxydecanoyl-CoA  (peroxisome)
   Genes: HADHA and EHHADH and ECI1 and ECI2
   Evidence: PMID 8012501, 8188243

38. MAR03092, EC 1.1.1.35, 1.1.1.211
   (S)-hydroxydecanoyl-CoA + NAD+ -> 3-oxodecanoyl-CoA + H+ + NADH  (peroxisome)
   Genes: ACAA1 and EHHADH and HSD17B4
   Evidence: PMID 10231530, 10329704, 1550553, 1651711, 7150615, 8188243, 8687463, 9553139

39. MAR03093, EC 2.3.1.16
   3-oxodecanoyl-CoA + CoA -> acetyl-CoA + octanoyl-CoA  (peroxisome)
   Genes: ACAA1 and MYO5B
   Evidence: PMID 1121274, 1679347, 3194209, 6378901, 8241273

40. MAR03094, EC 1.3.3.6
   O2 + octanoyl-CoA -> (2E)-octenoyl-CoA + H2O2  (peroxisome)
   Genes: ACOX3 or ACOX1
   Evidence: PMID 13295225, 3597357

41. MAR03095, EC 4.2.1.17
   (2E)-octenoyl-CoA + H2O -> (S)-hydroxyoctanoyl-CoA  (peroxisome)
   Genes: HADHA and EHHADH and ECI1 and ECI2
   Evidence: PMID 8012501, 8188243, 13295248

42. MAR03096, EC 1.1.1.35, 1.1.1.211
   (S)-hydroxyoctanoyl-CoA + NAD+ -> 3-oxooctanoyl-CoA + H+ + NADH  (peroxisome)
   Genes: ACAA1 and EHHADH and HSD17B4
   Evidence: PMID 10231530, 10329704, 1550553, 1651711, 7150615, 8188243, 8687463, 9553139, 8687463

43. MAR03097, EC 2.3.1.16
   3-oxooctanoyl-CoA + CoA -> acetyl-CoA + hexanoyl-CoA  (peroxisome)
   Genes: ACAA1 and MYO5B
   Evidence: PMID 1121274, 1679347, 3194209, 6378901, 8241273, 1550553

44. MAR03098, EC 1.3.3.6
   hexanoyl-CoA + O2 -> (2E)-hexenoyl-CoA + H2O2  (peroxisome)
   Genes: ACOX3 or ACOX1
   Evidence: PMID 13295225, 3597357 Closed in the default model.

45. MAR03099, EC 4.2.1.17
   (2E)-hexenoyl-CoA + H2O -> (S)-hydroxyhexanoyl-CoA  (peroxisome)
   Genes: HADHA and EHHADH and ECI1 and ECI2
   Evidence: PMID 8012501, 8188243

46. MAR03100, EC 1.1.1.35, 1.1.1.211
   (S)-hydroxyhexanoyl-CoA + NAD+ -> 3-oxohexanoyl-CoA + H+ + NADH  (peroxisome)
   Genes: ACAA1 and EHHADH and HSD17B4
   Evidence: PMID 10231530, 10329704, 1550553, 1651711, 7150615, 8188243, 8687463, 9553139, 8687463

47. MAR03101, EC 2.3.1.16
   3-oxohexanoyl-CoA + CoA -> acetyl-CoA + butyryl-CoA  (peroxisome)
   Genes: ACAA1 and MYO5B
   Evidence: PMID 10806397, 1121274, 1679347, 1735445, 1979337, 2048733, 3194209, 6378901, 8241273, 1550553

48. MAR03102, EC 1.3.3.6
   butyryl-CoA + O2 -> crotonyl-CoA + H2O2  (peroxisome)
   Genes: ACOX3 or ACOX1
   Evidence: PMID 13295225, 3597357

49. MAR03103, EC 4.2.1.17
   crotonyl-CoA + H2O -> (S)-3-hydroxybutyryl-CoA  (peroxisome)
   Genes: HADHA and EHHADH and ECI1 and ECI2
   Evidence: PMID 1735445, 8012501, 8188243, 13295248

50. MAR03104, EC 1.1.1.35, 1.1.1.211
   (S)-3-hydroxybutyryl-CoA + NAD+ -> acetoacetyl-CoA + H+ + NADH  (peroxisome)
   Genes: ACAA1 and EHHADH and HSD17B4
   Evidence: PMID 10231530, 10329704, 1651711, 1735445, 6773478, 7150615, 8188243, 8687463, 9553139, 8687463, 10231530

Genes: ACOX3, ACOX1, HADHA, EHHADH, ECI1, ECI2, ACAA1, HSD17B4, MYO5B